A KEGG organism pathway
Organism: Geobacter sulfurreducens PCA (Prokaryotes > Bacteria > Thermodesulfobacteriota > Geobacter)
Projected from a reference pathway through KEGG orthologs, so not all of it need apply to this organism.

Reaction sequence 1
1. IMP => Xanthosine 5'-phosphate. IMP + NAD+ + H2O <=> Xanthosine 5'-phosphate + NADH + H+ (R01130, EC 1.1.1.205). Catalysed by IMP dehydrogenase: guaB (GSU2195).
2. Xanthosine 5'-phosphate => GMP. ATP + Xanthosine 5'-phosphate + Ammonia <=> AMP + Diphosphate + GMP (R01230, EC 6.3.5.2). Catalysed by GMP synthase (glutamine-hydrolysing): guaA (GSU2194). Alternatively: ATP + Xanthosine 5'-phosphate + L-Glutamine + H2O <=> AMP + Diphosphate + GMP + L-Glutamate (R01231, EC 6.3.5.2). Catalysed by GMP synthase (glutamine-hydrolysing): guaA.
3. GMP <=> GDP. ATP + GMP <=> ADP + GDP (R00332, EC 2.7.4.8). Catalysed by guanylate kinase: gmk (GSU2238).
4. GDP <=> GTP. ATP + GDP <=> ADP + GTP (R00330, EC 2.7.4.6). Catalysed by nucleoside-diphosphate kinase: ndk (GSU1110).

Reaction sequence 2
1. UMP <=> UDP. ATP + UMP <=> ADP + UDP (R00158, EC 2.7.4.22). Catalysed by uridylate kinase: pyrH (GSU1919).
2. UDP <=> UTP. ATP + UDP <=> ADP + UTP (R00156, EC 2.7.4.6). Catalysed by nucleoside-diphosphate kinase: ndk.
3. UTP => CTP. ATP + UTP + Ammonia <=> ADP + Orthophosphate + CTP (R00571, EC 6.3.4.2). Catalysed by CTP synthase: pyrG (GSU1895). Alternatively: ATP + UTP + L-Glutamine + H2O <=> ADP + Orthophosphate + CTP + L-Glutamate (R00573, EC 6.3.4.2). Catalysed by CTP synthase: pyrG.
4. CTP <=> CDP. ATP + CDP <=> ADP + CTP (R00570, EC 2.7.4.6). Catalysed by nucleoside-diphosphate kinase: ndk.

Reaction sequence 3
1. IMP => N6-(1,2-Dicarboxyethyl)-AMP. GTP + IMP + L-Aspartate <=> GDP + Orthophosphate + N6-(1,2-Dicarboxyethyl)-AMP (R01135, EC 6.3.4.4). Catalysed by adenylosuccinate synthase: purA (GSU3308).
2. N6-(1,2-Dicarboxyethyl)-AMP => AMP. N6-(1,2-Dicarboxyethyl)-AMP <=> Fumarate + AMP (R01083, EC 4.3.2.2). Catalysed by adenylosuccinate lyase: purB (GSU1632).
3. AMP <=> ADP. ATP + AMP <=> 2 ADP (R00127, EC 2.7.4.3). Catalysed by adenylate kinase: adk (GSU2836).
4. ADP <=> ATP. ATP + NDP <=> ADP + Nucleoside triphosphate (R00331, EC 2.7.4.6). Catalysed by nucleoside-diphosphate kinase: ndk.

Reaction sequence 4
1. ADP => dADP. dADP + Thioredoxin disulfide + H2O <=> Thioredoxin + ADP (R02017, EC 1.17.4.1). Catalysed by ribonucleoside-diphosphate reductase alpha chain: nrdJ (GSU1871).
2. dADP <=> dATP. ATP + dADP <=> ADP + dATP (R01137, EC 2.7.4.6). Catalysed by nucleoside-diphosphate kinase: ndk.
3. New starting compound: GDP => dGDP. dGDP + Thioredoxin disulfide + H2O <=> GDP + Thioredoxin (R02019, EC 1.17.4.1). Catalysed by ribonucleoside-diphosphate reductase alpha chain: nrdJ.
4. dGDP <=> dGTP. ATP + dGDP <=> ADP + dGTP (R01857, EC 2.7.4.6). Catalysed by nucleoside-diphosphate kinase: ndk.
5. New starting compound: CDP => dCDP. dCDP + Thioredoxin disulfide + H2O <=> Thioredoxin + CDP (R02024, EC 1.17.4.1). Catalysed by ribonucleoside-diphosphate reductase alpha chain: nrdJ.
6. dCDP <=> dCTP. ATP + dCDP <=> ADP + dCTP (R02326, EC 2.7.4.6). Catalysed by nucleoside-diphosphate kinase: ndk.
7. New starting compound: UDP <=> dUDP. dUDP + Thioredoxin disulfide + H2O <=> Thioredoxin + UDP (R02018, EC 1.17.4.1). Catalysed by ribonucleoside-diphosphate reductase alpha chain: nrdJ.
8. dUDP <=> dUTP. ATP + dUDP <=> ADP + dUTP (R02331, EC 2.7.4.6). Catalysed by nucleoside-diphosphate kinase: ndk.

Reaction sequence 5
1. UDP <=> dUDP. Reaction R02018 (nrdJ), as in step 7 of reaction sequence 4.
2. dUDP <=> dUTP. Reaction R02331 (ndk), as in step 8 of reaction sequence 4.
3. dUTP => dUMP. dUTP + H2O <=> dUMP + Diphosphate (R02100, EC 3.6.1.23). Catalysed by dUTP diphosphatase: dut (GSU1595).
4. dUMP => dTMP. 5,10-Methylenetetrahydrofolate + dUMP + NADPH + H+ <=> Tetrahydrofolate + dTMP + NADP+ (R06613, EC 2.1.1.148). Catalysed by thymidylate synthase (FAD): thyX (GSU3106).
5. dTMP => dTDP. ATP + dTMP <=> ADP + dTDP (R02094, EC 2.7.4.9). Catalysed by dTMP kinase: tmk-1 (GSU2229), tmk-2 (GSU3301).
6. dTDP <=> dTTP. ATP + dTDP <=> ADP + dTTP (R02093, EC 2.7.4.6). Catalysed by nucleoside-diphosphate kinase: ndk.

Reaction sequence 6 (genes listed for only part of it)
1. AMP => IMP. Reaction R00181. No gene is listed for this step.
2. IMP => Inosine. IMP + H2O <=> Inosine + Orthophosphate (R01126, EC 3.1.3.5, 3.1.3.-). Catalysed by 5'/3'-nucleotidase: surE (GSU1523); GMP/IMP 5'-nucleotidase: GSU1694.
3. From the substrate of step 1: AMP => Adenosine. AMP + H2O <=> Adenosine + Orthophosphate (R00183, EC 3.1.3.5). Catalysed by 5'/3'-nucleotidase: surE.
4. Adenosine => Inosine. Adenosine + H2O <=> Inosine + Ammonia (R01560, EC 3.5.4.4). Catalysed by purine-nucleoside/S-methyl-5'-thioadenosine phosphorylase / adenosine deaminase: GSU0083.
5. Inosine <=> Hypoxanthine. Inosine + Orthophosphate <=> Hypoxanthine + alpha-D-Ribose 1-phosphate (R01863, EC 2.4.2.1). Catalysed by purine-nucleoside/S-methyl-5'-thioadenosine phosphorylase / adenosine deaminase: GSU0083; purine/pyrimidine-nucleoside phosphorylase: GSU1328.
6. Hypoxanthine => Xanthine. Reaction R01768 or R01769. No gene is listed for this step.
7. Xanthine => Urate. Reaction R02103 or R02107. No gene is listed for this step.

Reaction sequence 7 (genes listed for only part of it)
1. GMP => Guanosine. GMP + H2O <=> Guanosine + Orthophosphate (R01227, EC 3.1.3.5, 3.1.3.-). Catalysed by 5'/3'-nucleotidase: surE; GMP/IMP 5'-nucleotidase: GSU1694.
2. Guanosine <=> Guanine. Guanosine + Orthophosphate <=> Guanine + alpha-D-Ribose 1-phosphate (R02147, EC 2.4.2.1). Catalysed by purine-nucleoside/S-methyl-5'-thioadenosine phosphorylase / adenosine deaminase: GSU0083; purine/pyrimidine-nucleoside phosphorylase: GSU1328.
3. Guanine => Xanthine. Reaction R01676. No gene is listed for this step.
4. Xanthine => Urate. Reaction R02103 or R02107. No gene is listed for this step.

Further reactions
* Adenine <=> AMP. AMP + Diphosphate <=> Adenine + 5-Phospho-alpha-D-ribose 1-diphosphate (R00190, EC 2.4.2.7). Catalysed by adenine phosphoribosyltransferase: apt (GSU1526).
* Hypoxanthine => IMP. IMP + Diphosphate <=> Hypoxanthine + 5-Phospho-alpha-D-ribose 1-diphosphate (R01132, EC 2.4.2.8). Catalysed by hypoxanthine phosphoribosyltransferase: GSU1017.
* dGTP => Deoxyguanosine. dGTP + H2O <=> Deoxyguanosine + Triphosphate (R01856, EC 3.1.5.1). Catalysed by dGTPase: GSU1246.
* dGMP => Deoxyguanosine. dGMP + H2O <=> Deoxyguanosine + Orthophosphate (R01968, EC 3.1.3.5). Catalysed by 5'/3'-nucleotidase: surE.
* Guanine => GMP. GMP + Diphosphate <=> Guanine + 5-Phospho-alpha-D-ribose 1-diphosphate (R01229, EC 2.4.2.8). Catalysed by hypoxanthine phosphoribosyltransferase: GSU1017.
* dGMP <=> dGDP. ATP + dGMP <=> ADP + dGDP (R02090, EC 2.7.4.8). Catalysed by guanylate kinase: gmk.
* Uracil => UMP. UMP + Diphosphate <=> Uracil + 5-Phospho-alpha-D-ribose 1-diphosphate (R00966, EC 2.4.2.9). Catalysed by uracil phosphoribosyltransferase: upp (GSU0933); pyrimidine operon attenuation protein / uracil phosphoribosyltransferase: pyrR (GSU1270).
* UMP => Uridine. UMP + H2O <=> Uridine + Orthophosphate (R00963, EC 3.1.3.5). Catalysed by 5'/3'-nucleotidase: surE.
* Uridine <=> Uracil. Uridine + Orthophosphate <=> Uracil + alpha-D-Ribose 1-phosphate (R01876, EC 2.4.2.2, 2.4.2.3). Catalysed by uridine phosphorylase: GSU1663; purine/pyrimidine-nucleoside phosphorylase: GSU1328.
* CMP => Cytidine. CMP + H2O <=> Cytidine + Orthophosphate (R00511, EC 3.1.3.5). Catalysed by 5'/3'-nucleotidase: surE.
* CMP <=> CDP. ATP + CMP <=> ADP + CDP (R00512, EC 2.7.4.25). Catalysed by CMP/dCMP kinase: cmk (GSU2605).
* Cytidine <=> Cytosine. Cytidine + Orthophosphate <=> Cytosine + alpha-D-Ribose 1-phosphate (R02296, EC 2.4.2.2). Catalysed by purine/pyrimidine-nucleoside phosphorylase: GSU1328.
* dCMP => dUMP. dCMP + H2O <=> dUMP + Ammonia (R01663, EC 3.5.4.12). Catalysed by dCMP deaminase: GSU1686.
* dUMP => dUDP. ATP + dUMP <=> ADP + dUDP (R02098, EC 2.7.4.9). Catalysed by dTMP kinase: tmk-1, tmk-2.
* dUMP => Deoxyuridine. dUMP + H2O <=> Deoxyuridine + Orthophosphate (R02102, EC 3.1.3.5). Catalysed by 5'/3'-nucleotidase: surE.
* dCMP => Deoxycytidine. dCMP + H2O <=> Deoxycytidine + Orthophosphate (R01664, EC 3.1.3.5). Catalysed by 5'/3'-nucleotidase: surE.
* dCMP <=> dCDP. ATP + dCMP <=> ADP + dCDP (R01665, EC 2.7.4.25). Catalysed by CMP/dCMP kinase: cmk.
* dTMP => Thymidine. dTMP + H2O <=> Thymidine + Orthophosphate (R01569, EC 3.1.3.5). Catalysed by 5'/3'-nucleotidase: surE.
* Thymidine <=> Thymine. Thymidine + Orthophosphate <=> Thymine + 2-Deoxy-D-ribose 1-phosphate (R01570, EC 2.4.2.2). Catalysed by purine/pyrimidine-nucleoside phosphorylase: GSU1328.
* dTTP => dTMP. dTTP + H2O <=> dTMP + Diphosphate (R11323, EC 3.6.1.9, 3.6.1.-). Catalysed by nucleoside triphosphate diphosphatase: mazG (GSU1174); nucleoside triphosphate pyrophosphatase: maf (GSU2545).
* Adenosine <=> Adenine. Adenosine + Orthophosphate <=> Adenine + alpha-D-Ribose 1-phosphate (R01561, EC 2.4.2.1). Catalysed by purine-nucleoside/S-methyl-5'-thioadenosine phosphorylase / adenosine deaminase: GSU0083; purine/pyrimidine-nucleoside phosphorylase: GSU1328.
* Xanthine => Xanthosine 5'-phosphate. Xanthosine 5'-phosphate + Diphosphate <=> Xanthine + 5-Phospho-alpha-D-ribose 1-diphosphate (R02142, EC 2.4.2.8). Catalysed by hypoxanthine phosphoribosyltransferase: GSU1017.
* Xanthosine 5'-phosphate => Xanthosine. Xanthosine 5'-phosphate + H2O <=> Xanthosine + Orthophosphate (R02719, EC 3.1.3.5). Catalysed by 5'/3'-nucleotidase: surE.
* Xanthosine <=> Xanthine. Xanthosine + Orthophosphate <=> Xanthine + alpha-D-Ribose 1-phosphate (R02297, EC 2.4.2.1). Catalysed by purine/pyrimidine-nucleoside phosphorylase: GSU1328.
* ATP => AMP. ATP + H2O <=> AMP + Diphosphate (R00087, EC 3.6.1.9). Catalysed by nucleoside triphosphate diphosphatase: mazG.
* GTP => GMP. GTP + H2O <=> GMP + Diphosphate (R00426, EC 3.6.1.9). Catalysed by nucleoside triphosphate diphosphatase: mazG.
* UTP => UMP. UTP + H2O <=> UMP + Diphosphate (R00662, EC 3.6.1.9, 3.6.1.-). Catalysed by nucleoside triphosphate diphosphatase: mazG; nucleoside triphosphate pyrophosphatase: maf; UTP pyrophosphatase: GSU0180.
* CTP => CMP. CTP + H2O <=> CMP + Diphosphate (R00515, EC 3.6.1.9, 3.6.1.-). Catalysed by nucleoside triphosphate diphosphatase: mazG; nucleoside triphosphate pyrophosphatase: maf.
* XTP => Xanthosine 5'-phosphate. XTP + H2O <=> Xanthosine 5'-phosphate + Diphosphate (R02720, EC 3.6.1.66). Catalysed by XTP/dITP diphosphohydrolase: rdgB (GSU1794).
* dIDP <=> dITP. ATP + dIDP <=> ADP + dITP (R03530, EC 2.7.4.6). Catalysed by nucleoside-diphosphate kinase: ndk.
* dITP => 2'-Deoxyinosine 5'-phosphate. dITP + H2O <=> 2'-Deoxyinosine 5'-phosphate + Diphosphate (R03531, EC 3.6.1.66). Catalysed by XTP/dITP diphosphohydrolase: rdgB.
* 2'-Deoxyinosine 5'-phosphate => Deoxyinosine. 2'-Deoxyinosine 5'-phosphate + H2O <=> Deoxyinosine + Orthophosphate (R12958, EC 3.1.3.5). Catalysed by 5'/3'-nucleotidase: surE.
* IDP <=> ITP. ATP + IDP <=> ADP + ITP (R00722, EC 2.7.4.6). Catalysed by nucleoside-diphosphate kinase: ndk.
* dAMP <=> dADP. ATP + dAMP <=> ADP + dADP (R01547, EC 2.7.4.3). Catalysed by adenylate kinase: adk.
* dAMP => Deoxyadenosine. dAMP + H2O <=> Deoxyadenosine + Orthophosphate (R02088, EC 3.1.3.5). Catalysed by 5'/3'-nucleotidase: surE.

Name of this pathway: Nucleotide metabolism - Geobacter sulfurreducens PCA
KEGG pathway gsu01232
Class: Pathway map

Modules complete in this genome
* Adenine ribonucleotide biosynthesis, IMP => ADP,ATP (M00049)
* Guanine ribonucleotide biosynthesis, IMP => GDP,GTP (M00050)
* Pyrimidine ribonucleotide biosynthesis, UMP => UDP/UTP,CDP/CTP (M00052)
